Butanoate metabolism in an organism or community that the file does not name
Subsystem of SRR9275002.asm1 (Gibbons-Lab/2021_microbiome_course_data), a genome-scale metabolic model of an organism or community that the file does not name. It holds 15 reactions and 9 genes.
The model file names no subsystems; reactions are grouped by the subsystem or pathway that their identifiers have in BiGG, VMH, KEGG or MetaCyc, so a group may be only a fragment of its pathway.

- Diacetyl + NADH + H+ -> R Acetoin + NAD+ in the cytosol. ACTD_1, encoded by k141_43_1.
- R R 2 3 Butanediol + NAD+ <-> R Acetoin + H+ + NADH in the cytosol. R R  butanediol dehydrogenase (EC 1.1.1.4), encoded by k141_77_158. MetaNetX MNXR96327.
- Butanol + NADP+ -> Butanal + H+ + NADPH in the cytosol. Alcohol dehydrogenase (butanol) NADP depnedent (EC 1.1.1.-, 1.1.1.1, 1.1.1.188, 1.1.1.2, 1.1.1.21), encoded by k141_77_154. KEGG R03545; MetaNetX MNXR95729.
- Butanal + H+ + NADH <-> 1-Butanol + NAD+ in the cytosol. Butanol synthase (EC 1.1.1.-), encoded by k141_77_154. Rhea 33199, 33200; KEGG R03544; MetaNetX MNXR95728.
- Butanal + H+ + NADPH -> 1-Butanol + NADP+ in the cytosol. Butanol synthase (NADPH) (EC 1.1.1.-, 1.1.1.1, 1.1.1.188, 1.1.1.2, 1.1.1.21), encoded by k141_77_154 or k141_77_63. KEGG R03545; MetaNetX MNXR95729.
- (R)-3-Hydroxybutanoate + NAD+ <-> Acetoacetate + H+ + NADH in the cytosol. 3-HYDROXYBUTYRATE-DEHYDROGENASE-RXN (EC 1.1.1.30), encoded by k141_73_33. Rhea 20521, 20522; KEGG R01361; MetaNetX MNXR96232.
- Butanoyl-CoA + H+ + NADPH -> Butanal + CoA + NADP+ in the cytosol. BNOCA, encoded by k141_77_154.
- Butanoyl-CoA + H+ + NADH -> Butanal + CoA + NAD+ in the cytosol. Butyryl-coA reductase (NADH) (EC 1.2.1.10, 1.2.1.57, 1.2.1.87), encoded by k141_77_154. Rhea 22968, 22969; KEGG R01172; MetaNetX MNXR96320.
- ATP + Butyrate (n-C4:0) <-> ADP + Butanoyl phosphate in the cytosol. Butyrate kinase (EC 2.7.2.7), no gene assigned. MetaNetX MNXR96349.
- Butanoyl-CoA + Phosphate <-> Butanoyl phosphate + CoA in the cytosol. Phosphate butyryltransferase (EC 2.3.1.19), encoded by k141_29_14. Rhea 20892, 20893; KEGG R01174; MetaNetX MNXR102390.
- Acetoacetyl-CoA + H+ + NADPH <-> (S)-3-Hydroxybutanoyl-CoA + NADP+ in the cytosol. 3-Hydroxybutanoyl-CoA:NADP+ oxidoreductase (EC 1.1.1.157, 1.1.1.35), encoded by k141_41_71. Rhea 16197, 16198; KEGG R01976; MetaNetX MNXR100565.
- CO2 + H2O <-> H+ + Bicarbonate in the cytosol. HCO3 equilibration reaction (EC 4.2.1.1), encoded by k141_50_55 (can also be spontaneous). Rhea 10748, 10749; KEGG R00132, R10092; MetaNetX MNXR100482.
- Hydroxymethylglutaryl CoA -> Acetoacetate + Acetyl-CoA in the cytosol. HMGL_2, encoded by k141_41_71.
- Acetaldehyde + Acetyl-CoA + H+ + NADH <-> S-acetoin + CoA + NAD+ in the cytosol. AAAN, encoded by k141_29_116.
- Diacetyl + NADH + H+ -> S-acetoin + NAD+ in the cytosol. SAOR, encoded by k141_43_1.